One subsystem of AGORA2 Blautia nov ERR2230075, a genome-scale metabolic model of Blautia nov ERR2230075, version 2.01: 8 reactions and 10 genes.

1. N-acetylglutamate synthase, EC 2.3.1.1
   Acetyl-CoA + L-glutamate => N-acetyl-L-glutamate(2-) + CoA + H+  (cytosol)
   Genes: ERR2230075.contigs.RAST.CDS.3349
   MetaNetX MNXR30582

2. Acetylornithine deacetylase, reversible, EC 3.5.1.14, 3.5.1.16
   N(2)-acetyl-L-ornithine + H2O <=> Acetate + Ornithine  (cytosol)
   Genes: ERR2230075.contigs.RAST.CDS.3742 or ERR2230075.contigs.RAST.CDS.1871 or ERR2230075.contigs.RAST.CDS.300
   MetaNetX MNXR30607

3. ornithine carbamoyltransferase, EC 2.1.3.3
   Carbamoyl phosphate + Ornithine <=> L-citrulline + H+ + phosphate  (cytosol)
   Genes: ERR2230075.contigs.RAST.CDS.301 or ERR2230075.contigs.RAST.CDS.2178
   MetaNetX MNXR51003

4. Ornithine Decarboxylase, EC 4.1.1.17
   H+ + Ornithine => CO2 + Putrescine  (cytosol)
   Genes: ERR2230075.contigs.RAST.CDS.1176
   Rhea 22967; KEGG R00670; MetaNetX MNXR102209

5. Spermidine Synthase, EC 2.5.1.16
   S-Adenosylmethioninamine + Putrescine => 5-Methylthioadenosine + H+ + Spermidine  (cytosol)
   Genes: ERR2230075.contigs.RAST.CDS.3867
   KEGG R01920; MetaNetX MNXR95860

6. N-acetyl-g-glutamyl-phosphate reductase, EC 1.2.1.38
   2-acetamido-5-oxopentanoate + NADP+ + phosphate <=> N-acetyl-L-gamma-glutamyl phosphate(3-) + H+ + NADPH  (cytosol)
   Genes: ERR2230075.contigs.RAST.CDS.3348
   MetaNetX MNXR571

7. Arginase, EC 3.5.3.1
   L-arginine + H2O => Ornithine + Urea  (cytosol)
   Genes: ERR2230075.contigs.RAST.CDS.386
   Rhea 20572; KEGG R00551; MetaNetX MNXR95945

8. L-Glutamate 5-Semialdehyde Dehydratase (Spontaneous)
   L-Glutamate 5-semialdehyde => 1-Pyrroline-5-carboxylate + H2O + H+  (cytosol)
   Rhea 28237; KEGG R03314; MetaNetX MNXR99897

Genes: ERR2230075.contigs.RAST.CDS.3349, ERR2230075.contigs.RAST.CDS.3742, ERR2230075.contigs.RAST.CDS.1871, ERR2230075.contigs.RAST.CDS.300, ERR2230075.contigs.RAST.CDS.3348, ERR2230075.contigs.RAST.CDS.386, ERR2230075.contigs.RAST.CDS.301, ERR2230075.contigs.RAST.CDS.2178, ERR2230075.contigs.RAST.CDS.1176, ERR2230075.contigs.RAST.CDS.3867

Subsystem: Urea cycle